# Sulfur cycle - Diuraphis noxia (Russian wheat aphid)
KEGG pathway dnx01320
Organism: Diuraphis noxia (Russian wheat aphid) (Eukaryotes > Animals > Insects > other Insecta)
Genes are placed on KEGG's reference pathway by orthology. The organism may not use every step.
Class: Pathway map

[Reactions]
  Sulfate => Adenylyl sulfate. ATP + Sulfate <=> Diphosphate + Adenylyl sulfate (R00529, EC 2.7.7.4). Catalysed by 3'-phosphoadenosine 5'-phosphosulfate synthase: Papss (107162772).
  Adenylyl sulfate => 3'-Phosphoadenylyl sulfate. ATP + Adenylyl sulfate <=> ADP + 3'-Phosphoadenylyl sulfate (R00509, EC 2.7.1.25). Catalysed by 3'-phosphoadenosine 5'-phosphosulfate synthase: Papss.
